Organism: Mus musculus
Category: Metabolic

## Description
A triglyceride (TG, triacylglycerol, TAG, or triacylglyceride) is an ester derived from glycerol and three fatty acids. Triglycerides are the main constituents of body fat in humans and other animals, as well as vegetable fat. They are also present in the blood to enable the bidirectional transference of adipose fat and blood glucose from the liver, and are a major component of human skin oils (Wikipedia). De novo biosynthesis of triglycerides is also known as the phosphatidic acid pathway, and it is mainly associated with the liver and adipose tissue. All membrane-localized enzymes are coloured dark green in the image. First, dihydroxyacetone phosphate (or glycerone phosphate) from glycolysis is used by the cytosolic enzyme glycerol-3-phosphate dehydrogenase [NAD(+)] to synthesize sn-glycerol 3-phosphate. Second, the mitochondrial outer membrane enzyme glycerol-3-phosphate acyltransferase esterifies an acyl-group to the sn-1 position of sn-glycerol 3-phosphate to form 1-acyl-sn-glycerol 3-phosphate (lysophosphatidic acid or LPA). The next three steps are localized to the endoplasmic reticulum membrane. The enzyme 1-acyl-sn-glycerol-3-phosphate acyltransferase converts LPA into phosphatidic acid (1,2-diacyl-sn-glycerol 3-phosphate) by esterifying an acyl-group to the sn-2 position of the glycerol backbone. Next, magnesium-dependent phosphatidate phosphatase catalyzes the conversion of phosphatidic acid into diacylglycerol. Last, the enzyme diacylglycerol O-acyltransferase synthesizes triacylglycerol from diacylglycerol and a fatty acyl-CoA.

## Proteins
Diacylglycerol O-acyltransferase 1 (Dgat1, Q9Z2A7); Glycerol-3-phosphate acyltransferase 1, mitochondrial (Gpam, Q61586); Phosphatidate phosphatase LPIN1 (Lpin1, Q91ZP3); 1-acyl-sn-glycerol-3-phosphate acyltransferase beta (Agpat2, Q8K3K7); Glycerol-3-phosphate dehydrogenase [NAD(+)], cytoplasmic (Gpd1, P13707)

## Metabolites
Anteisotridecanoyl-CoA; Coenzyme A; DG(i-20:0/a-13:0/0:0); Dihydroxyacetone phosphate; Glycerol 3-phosphate; Hydrogen Ion; Isoeicosanoyl-CoA; Isooctadecanoyl-CoA; LPA(i-20:0/0:0); NAD; NADH; PA(i-20:0/a-13:0); Phosphate; TG(i-20:0/a-13:0/i-18:0); Water

## Reactions and transport
1. NADH + Dihydroxyacetone phosphate + Hydrogen Ion => NAD + Glycerol 3-phosphate; catalyst: Glycerol-3-phosphate dehydrogenase [NAD(+)], cytoplasmic (Gpd1)
2. Isoeicosanoyl-CoA + Glycerol 3-phosphate => Coenzyme A + LPA(i-20:0/0:0); catalyst: Glycerol-3-phosphate acyltransferase 1, mitochondrial (Gpam)
3. Transport: LPA(i-20:0/0:0) [Mitochondrial Outer Membrane] => LPA(i-20:0/0:0) [Endoplasmic Reticulum Membrane]
4. Anteisotridecanoyl-CoA + LPA(i-20:0/0:0) => Coenzyme A + PA(i-20:0/a-13:0); catalyst: 1-acyl-sn-glycerol-3-phosphate acyltransferase beta (Agpat2)
5. Water + PA(i-20:0/a-13:0) => DG(i-20:0/a-13:0/0:0) + Phosphate; catalyst: Phosphatidate phosphatase LPIN1 (Lpin1)
6. Isooctadecanoyl-CoA + DG(i-20:0/a-13:0/0:0) => Coenzyme A + TG(i-20:0/a-13:0/i-18:0); catalyst: Diacylglycerol O-acyltransferase 1 (Dgat1)

## Linked pathways
Glycolysis via Dihydroxyacetone phosphate

Pathway: De Novo Triacylglycerol Biosynthesis TG(i-20:0/a-13:0/i-18:0) (SMP0103851, PW104891)